A KEGG organism pathway
Organism: Chlamydia trachomatis L2c (Prokaryotes > Bacteria > Chlamydiota > Chlamydia)
Derived from the reference map by orthology, which does not show that the pathway is active here.

Reactions:
* L-Glutamine => D-Glucosamine 6-phosphate. L-Glutamine + D-Fructose 6-phosphate <=> L-Glutamate + D-Glucosamine 6-phosphate (R00768, EC 2.6.1.16). Catalysed by glutamine---fructose-6-phosphate transaminase (isomerizing): glmS (CTL2C_613).
* L-Aspartate <=> Oxaloacetate. L-Aspartate + 2-Oxoglutarate <=> Oxaloacetate + L-Glutamate (R00355, EC 2.6.1.1). Catalysed by aspartate aminotransferase: CTL2C_765.

The pathway described above: Alanine, aspartate and glutamate metabolism - Chlamydia trachomatis L2c
KEGG pathway cto00250
Class: Metabolism > Amino acid metabolism
